Lipoic acid metabolism in Arabidopsis thaliana
Subsystem of Model Exported from COBRA Toolbox (sysbiolux/ISB705MetabolicNetworkModeling), a genome-scale metabolic model of Arabidopsis thaliana. It holds 4 reactions and 4 genes.

1. LIP2 (LIPOYLTRANSFERASE 2), EC 2.3.1.181
   Apoprotein + Octanoyl-[acp] => Protein N6-(octanoyl)lysine  (unknownCompartment3)
   Genes: LIP2 [AT1G04640] or AT4G31050

2. LIP1 (LIPOIC ACID SYNTHASE 1); lipoic acid synthase, EC 2.8.1.8
   Protein N6-(octanoyl)lysine + 2 S-Adenosyl-L-methionine => 2 5'-Deoxyadenosine + 2 L-Methionine + Protein N6-(lipoyl)lysine  (unknownCompartment3)
   Genes: LIP1 [AT2G20860] or AT5G08415

3. LIP1 (LIPOIC ACID SYNTHASE 1); lipoic acid synthase, EC 2.8.1.8
   Octanoyl-[acp] + 2 S-Adenosyl-L-methionine => 2 5'-Deoxyadenosine + 2 L-Methionine + Lipoyl-[acp]  (unknownCompartment3)
   Genes: LIP1 [AT2G20860] or AT5G08415

4. LIP2 (LIPOYLTRANSFERASE 2), EC 2.3.1.181
   Apoprotein + Lipoyl-[acp] => Protein N6-(lipoyl)lysine  (unknownCompartment3)
   Genes: LIP2 [AT1G04640] or AT4G31050